One subsystem of EMBL GEMs Capnocytophaga granulosa ATCC 51502, a genome-scale metabolic model of Capnocytophaga granulosa ATCC 51502: 31 reactions and 15 genes.
The model file names no subsystems; reactions are grouped by the subsystem or pathway that their identifiers have in BiGG, VMH, KEGG or MetaCyc, so a group may be only a fragment of its pathway.

1. L asparagine reversible transport via proton symport
   L-Asparagine [extracellular space] + H+ [extracellular space] <-> L-Asparagine [cytosol] + H+ [cytosol]
   Genes: DY242_RS06080

2. L aspartate reversible transport via proton symport
   L-Aspartate [extracellular space] + H+ [extracellular space] <-> L-Aspartate [cytosol] + H+ [cytosol]
   Genes: DY242_RS06080

3. Calcium efflux  via ABC system, EC 3.6.3, 3.6.3.8
   ATP [cytosol] + Calcium [cytosol] + H2O [cytosol] -> ADP [cytosol] + H+ [cytosol] + Phosphate [cytosol] + Calcium [extracellular space]
   Genes: DY242_RS01225

4. Cadminum transport out via antiport
   Cadmium [cytosol] + H+ [extracellular space] + Potassium [extracellular space] -> H+ [cytosol] + Potassium [cytosol] + Cadmium [extracellular space]
   Genes: DY242_RS00165

5. Copper export via ATPase, EC 3.6.3.4
   ATP [cytosol] + Cu2+ [cytosol] + H2O [cytosol] -> ADP [cytosol] + H+ [cytosol] + Phosphate [cytosol] + Cu2+ [extracellular space]
   Genes: DY242_RS03325

6. Dodecanoate transport via proton symport
   Dodecanoate (n-C12:0) [periplasm] + H+ [periplasm] -> Dodecanoate (n-C12:0) [cytosol] + H+ [cytosol]

7. Dihydroxyacetone transport via facilitated diffusion
   Dihydroxyacetone [extracellular space] <-> Dihydroxyacetone [cytosol]

8. Iron (II) transport via ABC system
   ATP [cytosol] + H2O [cytosol] + Fe2+ [extracellular space] -> ADP [cytosol] + Fe2+ [cytosol] + H+ [cytosol] + Phosphate [cytosol]
   Genes: era or feoB

9. Iron  III  dicitrate transport via ABC system
   ATP [cytosol] + H2O [cytosol] + 2 Citrate [extracellular space] + Fe3+ [extracellular space] -> ADP [cytosol] + 2 Citrate [cytosol] + Fe3+ [cytosol] + H+ [cytosol] + Phosphate [cytosol]
   Genes: DY242_RS08410

10. D galactose transport in via proton symport
   D-Galactose [extracellular space] + H+ [extracellular space] -> D-Galactose [cytosol] + H+ [cytosol]
   Genes: DY242_RS11345

11. Galactitol transport via PEP:Pyr PTS
   Phosphoenolpyruvate [cytosol] + Galactitol [extracellular space] -> Galactitol 1-phosphate [cytosol] + Pyruvate [cytosol]

12. L glutamate transport via proton symport  reversible
   L-Glutamate [extracellular space] + H+ [extracellular space] <-> L-Glutamate [cytosol] + H+ [cytosol]
   Genes: gltS

13. Na+/glutamate symport
   L-Glutamate [extracellular space] + Sodium [extracellular space] -> L-Glutamate [cytosol] + Sodium [cytosol]
   Genes: gltS

14. Hexadecanoate transport via proton symport
   H+ [periplasm] + Hexadecanoate (n-C16:0) [periplasm] -> H+ [cytosol] + Hexadecanoate (n-C16:0) [cytosol]

15. L histidine reversible transport via proton symport
   H+ [extracellular space] + L-Histidine [extracellular space] <-> H+ [cytosol] + L-Histidine [cytosol]

16. L isoleucine reversible transport via proton symport
   H+ [extracellular space] + L-Isoleucine [extracellular space] <-> H+ [cytosol] + L-Isoleucine [cytosol]
   Genes: brnQ or brnQ

17. Potassium transport via uniport (facilitated diffusion)
   Potassium [extracellular space] -> Potassium [cytosol]
   Genes: DY242_RS10925

18. L leucine reversible transport via proton symport
   H+ [extracellular space] + L-Leucine [extracellular space] <-> H+ [cytosol] + L-Leucine [cytosol]
   Genes: brnQ or brnQ

19. L-leucine transport in via sodium symport
   L-Leucine [periplasm] + Sodium [periplasm] <-> L-Leucine [cytosol] + Sodium [cytosol]
   Genes: brnQ

20. L malate reversible transport via proton symport
   H+ [extracellular space] + L-Malate [extracellular space] <-> H+ [cytosol] + L-Malate [cytosol]
   Genes: DY242_RS06080

21. Malate transport via diffusion (periplasm to cytosol)
   H+ [periplasm] + L-Malate [periplasm] <-> H+ [cytosol] + L-Malate [cytosol]

22. MAN1P transport inout via proton symport
   H+ [extracellular space] + D-Mannose 1-phosphate [extracellular space] <-> H+ [cytosol] + D-Mannose 1-phosphate [cytosol]

23. Magnesium transport in/out via permease (no H+)
   Magnesium [extracellular space] -> Magnesium [cytosol]
   Genes: mgtE or corA

24. Sodium proton antiporter (H:NA is 2)
   Sodium [cytosol] + 2 H+ [extracellular space] -> 2 H+ [cytosol] + Sodium [extracellular space]
   Genes: nhaA

25. Nickel transport via ABC system, EC 3.6.3.24
   ATP [cytosol] + H2O [cytosol] + Nickel [extracellular space] -> ADP [cytosol] + H+ [cytosol] + Nickel [cytosol] + Phosphate [cytosol]

26. Octadecanoate transport via proton symport
   H+ [periplasm] + Octadecanoate (n-C18:0) [periplasm] -> H+ [cytosol] + Octadecanoate (n-C18:0) [cytosol]

27. Sulfur diffusion
   Sulfur [extracellular space] <-> Sulfur [cytosol]
   Genes: none (spontaneous)

28. L tryptophan reversible transport via proton symport
   H+ [extracellular space] + L-Tryptophan [extracellular space] <-> H+ [cytosol] + L-Tryptophan [cytosol]
   Genes: mtr

29. Tetradecanoate transport via proton symport
   H+ [periplasm] + Tetradecanoate (n-C14:0) [periplasm] -> H+ [cytosol] + Tetradecanoate (n-C14:0) [cytosol]

30. L valine reversible transport via proton symport
   H+ [extracellular space] + L-Valine [extracellular space] <-> H+ [cytosol] + L-Valine [cytosol]
   Genes: brnQ or brnQ

31. Zinc transport out via antiport
   Zinc [cytosol] + H+ [extracellular space] + Potassium [extracellular space] -> H+ [cytosol] + Potassium [cytosol] + Zinc [extracellular space]
   Genes: DY242_RS00165

Subsystem: Transport